AGORA2 Clostridium culturomicsense CL 6: Glycerophospholipid metabolism (part 1 of 2)
Organism: Clostridium culturomicsense CL 6
187 reactions and 31 genes.

reaction | equation | compartment | EC | gene rule | PMID
14-methyl-hexa-decanoyl-ACP[acyl-carrier-protein] transferase | 14-methyl-hexa-decanoyl-ACP + CoA <=> acyl carrier protein + fa12coa,Anteiso-C17:0 CoA Anteisoheptadecanoyl-CoA | cytosol | 2.3.1.180 | Clostridium_culturomicsense_CL_6.RAST.CDS.155 | -
2-methylbutanoyl-CoA[acyl-carrier-protein] transferase | 2-methylbutanoyl-CoA(4-) + acyl carrier protein <=> 2-methylbutanoyl-ACP,2-methylbutyryl-ACP + CoA | cytosol | 2.3.1.180 | Clostridium_culturomicsense_CL_6.RAST.CDS.155 | -
12-methyl-tetra-decanoyl-ACP[acyl-carrier-protein] transferase | 12-methyl-tetra-decanoyl-ACP + CoA <=> acyl carrier protein + fa4coa,Anteiso-C15:0 CoA Anteisopentadecanoyl-CoA | cytosol | 2.3.1.180 | Clostridium_culturomicsense_CL_6.RAST.CDS.155 | -
2-methylpropionyl-CoA[acyl-carrier-protein] transferase | acyl carrier protein + isobutyryl-CoA(4-) <=> 2-methylpropionyl-ACP,isobutyryl-ACP + CoA | cytosol | 2.3.1.180 | Clostridium_culturomicsense_CL_6.RAST.CDS.155 | -
14-methyl-pentadecanoyl-ACP[acyl-carrier-protein] transferase | 14-methyl-pentadecanoyl-ACP + CoA <=> acyl carrier protein + fa6coa,Iso-C16:0 CoA Isohexadecanoyl-CoA | cytosol | 2.3.1.180 | Clostridium_culturomicsense_CL_6.RAST.CDS.155 | -
15-methyl-hexa-decanoyl-ACP[acyl-carrier-protein] transferase | 15-methyl-hexa-decanoyl-ACP + CoA <=> acyl carrier protein + fa11coa, Iso-C17:0 CoA Isoheptadecanoyl-CoA | cytosol | 2.3.1.180 | Clostridium_culturomicsense_CL_6.RAST.CDS.155 | -
13-methyl-tetra-decanoyl-ACP[acyl-carrier-protein] transferase | 13-methyl-tetra-decanoyl-ACP + CoA <=> acyl carrier protein + fa3coa,Iso-C15:0 CoA Isopentadecanoyl-CoA | cytosol | 2.3.1.180 | Clostridium_culturomicsense_CL_6.RAST.CDS.155 | -
12-methyl-tridecanoyl-ACP[acyl-carrier-protein] transferase | 12-methyl-tridecanoyl-ACP + CoA <=> acyl carrier protein + fa1coa,Iso-C14:0 CoA Isotetradecanoyl-CoA | cytosol | 2.3.1.180 | Clostridium_culturomicsense_CL_6.RAST.CDS.155 | -
3-methylbutanoyl-CoA[acyl-carrier-protein] transferase | acyl carrier protein + Isovaleryl-CoA <=> 3-methylbutanoyl-ACP,isovaleryl-ACP + CoA | cytosol | 2.3.1.180 | Clostridium_culturomicsense_CL_6.RAST.CDS.155 | -
hexadecanoyl-ACP[acyl-carrier-protein] transferase | CoA + Palmitoyl-ACP (n-C16:0ACP) <=> acyl carrier protein + Palmitoyl-CoA (n-C16:0CoA) | cytosol | 2.3.1.180 | Clostridium_culturomicsense_CL_6.RAST.CDS.155 | -
stearyl-ACP[acyl-carrier-protein] transferase | CoA + Octadecanoyl-ACP (n-C18:0ACP) <=> acyl carrier protein + Stearoyl-CoA (n-C18:0CoA) | cytosol | 2.3.1.180 | Clostridium_culturomicsense_CL_6.RAST.CDS.155 | -
tetradecanoyl-ACP[acyl-carrier-protein] transferase | CoA + Myristoyl-ACP (n-C14:0ACP) <=> acyl carrier protein + Tetradecanoyl-CoA (n-C14:0CoA) | cytosol | 2.3.1.180 | Clostridium_culturomicsense_CL_6.RAST.CDS.155 | -
myristoyl-1-acylglycerol-3-phosphate O-acyltransferase | 1-tetradecanoyl-sn-glycerol 3-phosphate + Tetradecanoyl-CoA (n-C14:0CoA) => CoA + 1,2-ditetradecanoyl-sn-glycerol 3-phosphate | cytosol | 2.3.1.51 | Clostridium_culturomicsense_CL_6.RAST.CDS.1776 or Clostridium_culturomicsense_CL_6.RAST.CDS.1985 or Clostridium_culturomicsense_CL_6.RAST.CDS.3461 | -
CDP-diacylglycerol synthetase (n-C14:0) | CTP + H+ + 1,2-ditetradecanoyl-sn-glycerol 3-phosphate => CDP-1,2-ditetradecanoylglycerol + Diphosphate | cytosol | 2.7.7.41 | Clostridium_culturomicsense_CL_6.RAST.CDS.4213 | -
Phosphatidylglycerol synthase (n-C14:0) | CDP-1,2-ditetradecanoylglycerol + Glycerol 3-phosphate => CMP + H+ + Phosphatidylglycerophosphate (ditetradecanoyl, n-C14:0) | cytosol | 2.7.8.5 | Clostridium_culturomicsense_CL_6.RAST.CDS.4192 | -
phosphatidylglycerol phosphate phosphatase (n-C14:0) | H2O + Phosphatidylglycerophosphate (ditetradecanoyl, n-C14:0) => Phosphatidylglycerol (ditetradecanoyl, n-C14:0) + phosphate | cytosol | 3.1.3.27 | Clostridium_culturomicsense_CL_6.RAST.CDS.2291 | -
myristoyl-cardiolipin synthase | 2 Phosphatidylglycerol (ditetradecanoyl, n-C14:0) <=> cardiolipin (tetratetradecanoyl, n-C14:0) + Glycerol | cytosol | 2.7.8.- | Clostridium_culturomicsense_CL_6.RAST.CDS.2708 or Clostridium_culturomicsense_CL_6.RAST.CDS.1895 or Clostridium_culturomicsense_CL_6.RAST.CDS.2910 or Clostridium_culturomicsense_CL_6.RAST.CDS.2210 | -
palmitoyl-cardiolipin synthase | 2 Phosphatidylglycerol (dihexadecanoyl, n-C16:0) <=> cardiolipin (tetrahexadecanoyl, n-C16:0) + Glycerol | cytosol | 2.7.8.- | Clostridium_culturomicsense_CL_6.RAST.CDS.2910 or Clostridium_culturomicsense_CL_6.RAST.CDS.1895 or Clostridium_culturomicsense_CL_6.RAST.CDS.2210 or Clostridium_culturomicsense_CL_6.RAST.CDS.2708 | -
stearoyl-cardiolipin synthase | 2 Phosphatidylglycerol (dioctadecanoyl, n-C18:0) <=> cardiolipin (tetraoctadecanoyl, n-C18:0) + Glycerol | cytosol | 2.7.8.- | Clostridium_culturomicsense_CL_6.RAST.CDS.1895 or Clostridium_culturomicsense_CL_6.RAST.CDS.2910 or Clostridium_culturomicsense_CL_6.RAST.CDS.2210 or Clostridium_culturomicsense_CL_6.RAST.CDS.2708 | -
anteisopentadecanoyl-cardiolipin synthase | 2 Phosphatidylglycerol (12-methyl-tetradecanoyl, anteiso-C15) <=> cardiolipin (12-methyl-tetradecanoyl, anteiso-C15) + Glycerol | cytosol | 2.7.8.- | Clostridium_culturomicsense_CL_6.RAST.CDS.2210 or Clostridium_culturomicsense_CL_6.RAST.CDS.1895 or Clostridium_culturomicsense_CL_6.RAST.CDS.2910 or Clostridium_culturomicsense_CL_6.RAST.CDS.2708 | -
anteisoheptadecanoyl-cardiolipin synthase | 2 Phosphatidylglycerol (14-methyl-hexadecanoyl, anteiso-C17) <=> cardiolipin (14-methyl-hexadecanoyl, anteiso-C17) + Glycerol | cytosol | 2.7.8.- | Clostridium_culturomicsense_CL_6.RAST.CDS.2210 or Clostridium_culturomicsense_CL_6.RAST.CDS.1895 or Clostridium_culturomicsense_CL_6.RAST.CDS.2910 or Clostridium_culturomicsense_CL_6.RAST.CDS.2708 | -
isotetradecanoyl-cardiolipin synthase | 2 Phosphatidylglycerol (12-methyltridecanoyl, iso-C14) <=> cardiolipin (12-methyl-tridecanoyl, iso-C14) + Glycerol | cytosol | 2.7.8.- | Clostridium_culturomicsense_CL_6.RAST.CDS.2708 or Clostridium_culturomicsense_CL_6.RAST.CDS.2210 or Clostridium_culturomicsense_CL_6.RAST.CDS.1895 or Clostridium_culturomicsense_CL_6.RAST.CDS.2910 | -
isopentadecanoyl-cardiolipin synthase | 2 Phosphatidylglycerol (13-methyltetradecanoyl, iso-C15) <=> cardiolipin (13-methyl-tetradecanoyl, iso-C15) + Glycerol | cytosol | 2.7.8.- | Clostridium_culturomicsense_CL_6.RAST.CDS.2210 or Clostridium_culturomicsense_CL_6.RAST.CDS.2910 or Clostridium_culturomicsense_CL_6.RAST.CDS.1895 or Clostridium_culturomicsense_CL_6.RAST.CDS.2708 | -
isohexadecanoyl-cardiolipin synthase | 2 Phosphatidylglycerol (14-methylpentadecanoyl, iso-C16) <=> cardiolipin (14-methyl-pentadecanoyl, iso-C16) + Glycerol | cytosol | 2.7.8.- | Clostridium_culturomicsense_CL_6.RAST.CDS.2910 or Clostridium_culturomicsense_CL_6.RAST.CDS.1895 or Clostridium_culturomicsense_CL_6.RAST.CDS.2210 or Clostridium_culturomicsense_CL_6.RAST.CDS.2708 | -
isoheptadecanoyl-cardiolipin synthase | 2 Phosphatidylglycerol (15-methyl-hexadecanoyl, iso-C17) <=> cardiolipin (15-methyl-hexadecanoyl, iso-C17) + Glycerol | cytosol | 2.7.8.- | Clostridium_culturomicsense_CL_6.RAST.CDS.1895 or Clostridium_culturomicsense_CL_6.RAST.CDS.2910 or Clostridium_culturomicsense_CL_6.RAST.CDS.2210 or Clostridium_culturomicsense_CL_6.RAST.CDS.2708 | -
Glycerol Kinase | ATP + Glycerol => ADP + Glycerol 3-phosphate + H+ | cytosol | 2.7.1.30 | Clostridium_culturomicsense_CL_6.RAST.CDS.208 | -
glycerol-3-phosphate acyltransferase (C12:0) | Dodecanoyl-ACP (n-C12:0ACP) + Glycerol 3-phosphate => 1-acyl-sn-glycerol 3-phosphate(2-) + acyl carrier protein | cytosol | 2.3.1.15 | Clostridium_culturomicsense_CL_6.RAST.CDS.739 and unknown gene | -
1-tetradecanoyl-sn-glycerol 3-phosphate O-acyltransferase (n-C12:0) | 1-acyl-sn-glycerol 3-phosphate(2-) + Dodecanoyl-ACP (n-C12:0ACP) => acyl carrier protein + 1,2-didodecanoyl-sn-glycerol 3-phosphate | cytosol | 2.3.1.51 | Clostridium_culturomicsense_CL_6.RAST.CDS.1985 or Clostridium_culturomicsense_CL_6.RAST.CDS.1776 or Clostridium_culturomicsense_CL_6.RAST.CDS.3461 | -
CDP-diacylglycerol synthetase (n-C12:0) | CTP + H+ + 1,2-didodecanoyl-sn-glycerol 3-phosphate => CDP-1,2-didodecanoylglycerol + Diphosphate | cytosol | 2.7.7.41 | Clostridium_culturomicsense_CL_6.RAST.CDS.4213 | -
Phosphatidylglycerol synthase (n-C12:0) | CDP-1,2-didodecanoylglycerol + Glycerol 3-phosphate => CMP + H+ + Phosphatidylglycerophosphate (didodecanoyl, n-C12:0) | cytosol | 2.7.8.5 | Clostridium_culturomicsense_CL_6.RAST.CDS.4192 | -
phosphatidylglycerol phosphate phosphatase (n-C14:0) | H2O + Phosphatidylglycerophosphate (didodecanoyl, n-C12:0) => Phosphatidylglycerol (didodecanoyl, n-C12:0) + phosphate | cytosol | 3.1.3.27 | Clostridium_culturomicsense_CL_6.RAST.CDS.2291 | -
Phosphatidylserine syntase (n-C12:0) | CDP-1,2-didodecanoylglycerol + L-serine => CMP + H+ + phosphatidylserine (didodecanoyl, n-C12:0) | cytosol | 2.7.8.8 | Clostridium_culturomicsense_CL_6.RAST.CDS.2078 or Clostridium_culturomicsense_CL_6.RAST.CDS.441 | -
Phosphatidylserine decarboxylase (n-C12:0) | H+ + phosphatidylserine (didodecanoyl, n-C12:0) => CO2 + phosphatidylethanolamine (didodecanoyl, n-C12:0) | cytosol | 4.1.1.65 | Clostridium_culturomicsense_CL_6.RAST.CDS.21 | -
Lysophospholipase L1 (2-acylglycerophosphotidate, n-C12:0) | 1-acyl-sn-glycerol 3-phosphate(2-) + H2O => laurate + Glycerol 3-phosphate + H+ | cytosol | 3.1.1.5 | Clostridium_culturomicsense_CL_6.RAST.CDS.848 or Clostridium_culturomicsense_CL_6.RAST.CDS.3923 | -
glycerol-3-phosphate acyltransferase (C14:0) | Glycerol 3-phosphate + Myristoyl-ACP (n-C14:0ACP) => 1-tetradecanoyl-sn-glycerol 3-phosphate + acyl carrier protein | cytosol | 2.3.1.15 | unknown gene and Clostridium_culturomicsense_CL_6.RAST.CDS.739 | -
1-tetradecanoyl-sn-glycerol 3-phosphate O-acyltransferase (n-C14:0) | 1-tetradecanoyl-sn-glycerol 3-phosphate + Myristoyl-ACP (n-C14:0ACP) => acyl carrier protein + 1,2-ditetradecanoyl-sn-glycerol 3-phosphate | cytosol | 2.3.1.51 | Clostridium_culturomicsense_CL_6.RAST.CDS.3461 or Clostridium_culturomicsense_CL_6.RAST.CDS.1985 or Clostridium_culturomicsense_CL_6.RAST.CDS.1776 | -
Lysophospholipase L1 (2-acylglycerophosphotidate, n-C14:0) | 1-tetradecanoyl-sn-glycerol 3-phosphate + H2O => Glycerol 3-phosphate + H+ + tetradecanoate (n-C14:0) | cytosol | 3.1.1.5 | Clostridium_culturomicsense_CL_6.RAST.CDS.848 or Clostridium_culturomicsense_CL_6.RAST.CDS.3923 | -
glycerol-3-phosphate acyltransferase (C14:1) | Glycerol 3-phosphate + cis-tetradec-7-enoyl-[acyl-carrier protein] (n-C14:1) => 1-tetradec-7-enoyl-sn-glycerol 3-phosphate + acyl carrier protein | cytosol | 2.3.1.15 | unknown gene and Clostridium_culturomicsense_CL_6.RAST.CDS.739 | -
1-tetradec-7-enoyl-sn-glycerol 3-phosphate O-acyltransferase (n-C14:1) | 1-tetradec-7-enoyl-sn-glycerol 3-phosphate + cis-tetradec-7-enoyl-[acyl-carrier protein] (n-C14:1) => acyl carrier protein + 1,2-ditetradec-7-enoyl-sn-glycerol 3-phosphate | cytosol | 2.3.1.51 | Clostridium_culturomicsense_CL_6.RAST.CDS.3461 or Clostridium_culturomicsense_CL_6.RAST.CDS.1776 or Clostridium_culturomicsense_CL_6.RAST.CDS.1985 | -
CDP-diacylglycerol synthetase (n-C14:1) | CTP + H+ + 1,2-ditetradec-7-enoyl-sn-glycerol 3-phosphate => CDP-1,2-ditetradec-7-enoylglycerol + Diphosphate | cytosol | 2.7.7.41 | Clostridium_culturomicsense_CL_6.RAST.CDS.4213 | -
Phosphatidylglycerol synthase (n-C14:1) | CDP-1,2-ditetradec-7-enoylglycerol + Glycerol 3-phosphate => CMP + H+ + Phosphatidylglycerophosphate (ditetradec-7-enoyl, n-C14:1) | cytosol | 2.7.8.5 | Clostridium_culturomicsense_CL_6.RAST.CDS.4192 | -
phosphatidylglycerol phosphate phosphatase (n-C14:1) | H2O + Phosphatidylglycerophosphate (ditetradec-7-enoyl, n-C14:1) => Phosphatidylglycerol (ditetradec-7-enoyl, n-C14:1) + phosphate | cytosol | 3.1.3.27 | Clostridium_culturomicsense_CL_6.RAST.CDS.2291 | -
Phosphatidylserine syntase (n-C14:1) | CDP-1,2-ditetradec-7-enoylglycerol + L-serine => CMP + H+ + phosphatidylserine (ditetradec-7-enoyl, n-C14:1) | cytosol | 2.7.8.8 | Clostridium_culturomicsense_CL_6.RAST.CDS.441 or Clostridium_culturomicsense_CL_6.RAST.CDS.2078 | -
Phosphatidylserine decarboxylase (n-C14:1) | H+ + phosphatidylserine (ditetradec-7-enoyl, n-C14:1) => CO2 + phosphatidylethanolamine (ditetradec-7-enoyl, n-C14:1) | cytosol | 4.1.1.65 | Clostridium_culturomicsense_CL_6.RAST.CDS.21 | -
Lysophospholipase L1 (2-acylglycerophosphotidate, n-C14:1) | 1-tetradec-7-enoyl-sn-glycerol 3-phosphate + H2O => Glycerol 3-phosphate + H+ + tetradecenoate (n-C14:1) | cytosol | 3.1.1.5 | Clostridium_culturomicsense_CL_6.RAST.CDS.848 or Clostridium_culturomicsense_CL_6.RAST.CDS.3923 | -
glycerol-3-phosphate acyltransferase (C16:0) | Glycerol 3-phosphate + Palmitoyl-ACP (n-C16:0ACP) => 1-hexadecanoyl-sn-glycerol 3-phosphate + acyl carrier protein | cytosol | 2.3.1.15 | Clostridium_culturomicsense_CL_6.RAST.CDS.739 and unknown gene | -
palmitoyl-1-acylglycerol-3-phosphate O-acyltransferase | 1-hexadecanoyl-sn-glycerol 3-phosphate + Palmitoyl-CoA (n-C16:0CoA) => CoA + 1,2-dihexadecanoyl-sn-glycerol 3-phosphate | cytosol | 2.3.1.51 | Clostridium_culturomicsense_CL_6.RAST.CDS.3461 or Clostridium_culturomicsense_CL_6.RAST.CDS.1985 or Clostridium_culturomicsense_CL_6.RAST.CDS.1776 | -
CDP-diacylglycerol synthetase (n-C16:0) | CTP + H+ + 1,2-dihexadecanoyl-sn-glycerol 3-phosphate => CDP-1,2-dihexadecanoylglycerol + Diphosphate | cytosol | 2.7.7.41 | Clostridium_culturomicsense_CL_6.RAST.CDS.4213 | -
Phosphatidylglycerol synthase (n-C16:0) | CDP-1,2-dihexadecanoylglycerol + Glycerol 3-phosphate => CMP + H+ + Phosphatidylglycerophosphate (dihexadecanoyl, n-C16:0) | cytosol | 2.7.8.5 | Clostridium_culturomicsense_CL_6.RAST.CDS.4192 | -
phosphatidylglycerol phosphate phosphatase (n-C16:0) | H2O + Phosphatidylglycerophosphate (dihexadecanoyl, n-C16:0) => Phosphatidylglycerol (dihexadecanoyl, n-C16:0) + phosphate | cytosol | 3.1.3.27 | Clostridium_culturomicsense_CL_6.RAST.CDS.2291 | -
Phosphatidylserine syntase (n-C16:0) | CDP-1,2-dihexadecanoylglycerol + L-serine => CMP + H+ + phosphatidylserine (dihexadecanoyl, n-C16:0) | cytosol | 2.7.8.8 | Clostridium_culturomicsense_CL_6.RAST.CDS.441 or Clostridium_culturomicsense_CL_6.RAST.CDS.2078 | -
Phosphatidylserine decarboxylase (n-C16:0) | H+ + phosphatidylserine (dihexadecanoyl, n-C16:0) => CO2 + phosphatidylethanolamine (dihexadecanoyl, n-C16:0) | cytosol | 4.1.1.65 | Clostridium_culturomicsense_CL_6.RAST.CDS.21 | -
1-hexadecanoyl-sn-glycerol 3-phosphate O-acyltransferase (n-C16:0) | 1-hexadecanoyl-sn-glycerol 3-phosphate + Palmitoyl-ACP (n-C16:0ACP) => acyl carrier protein + 1,2-dihexadecanoyl-sn-glycerol 3-phosphate | cytosol | 2.3.1.51 | Clostridium_culturomicsense_CL_6.RAST.CDS.1985 or Clostridium_culturomicsense_CL_6.RAST.CDS.1776 or Clostridium_culturomicsense_CL_6.RAST.CDS.3461 | -
Lysophospholipase L1 (2-acylglycerophosphotidate, n-C16:0) | 1-hexadecanoyl-sn-glycerol 3-phosphate + H2O => Glycerol 3-phosphate + H+ + Hexadecanoate (n-C16:0) | cytosol | 3.1.1.5 | Clostridium_culturomicsense_CL_6.RAST.CDS.848 or Clostridium_culturomicsense_CL_6.RAST.CDS.3923 | -
glycerol-3-phosphate acyltransferase (C16:1) | Glycerol 3-phosphate + cis-hexadec-9-enoyl-[acyl-carrier protein] (n-C16:1) => 1-hexadec-9-enoyl-sn-glycerol 3-phosphate + acyl carrier protein | cytosol | 2.3.1.15 | unknown gene and Clostridium_culturomicsense_CL_6.RAST.CDS.739 | -
1-hexadec-7-enoyl-sn-glycerol 3-phosphate O-acyltransferase (n-C16:1) | 1-hexadec-9-enoyl-sn-glycerol 3-phosphate + cis-hexadec-9-enoyl-[acyl-carrier protein] (n-C16:1) => acyl carrier protein + 1,2-dihexadec-9-enoyl-sn-glycerol 3-phosphate | cytosol | 2.3.1.51 | Clostridium_culturomicsense_CL_6.RAST.CDS.1776 or Clostridium_culturomicsense_CL_6.RAST.CDS.1985 or Clostridium_culturomicsense_CL_6.RAST.CDS.3461 | -
CDP-diacylglycerol synthetase (n-C16:1) | CTP + H+ + 1,2-dihexadec-9-enoyl-sn-glycerol 3-phosphate => CDP-1,2-dihexadec-9-enoylglycerol + Diphosphate | cytosol | 2.7.7.41 | Clostridium_culturomicsense_CL_6.RAST.CDS.4213 | -
Phosphatidylglycerol synthase (n-C16:1) | CDP-1,2-dihexadec-9-enoylglycerol + Glycerol 3-phosphate => CMP + H+ + Phosphatidylglycerophosphate (dihexadec-9-enoyl, n-C16:1) | cytosol | 2.7.8.5 | Clostridium_culturomicsense_CL_6.RAST.CDS.4192 | -
phosphatidylglycerol phosphate phosphatase (n-C16:1) | H2O + Phosphatidylglycerophosphate (dihexadec-9-enoyl, n-C16:1) => Phosphatidylglycerol (dihexadec-9-enoyl, n-C16:1) + phosphate | cytosol | 3.1.3.27 | Clostridium_culturomicsense_CL_6.RAST.CDS.2291 | -
Phosphatidylserine syntase (n-C16:1) | CDP-1,2-dihexadec-9-enoylglycerol + L-serine => CMP + H+ + phosphatidylserine (dihexadec-9-enoyl, n-C16:1) | cytosol | 2.7.8.8 | Clostridium_culturomicsense_CL_6.RAST.CDS.441 or Clostridium_culturomicsense_CL_6.RAST.CDS.2078 | -
Phosphatidylserine decarboxylase (n-C16:1) | H+ + phosphatidylserine (dihexadec-9-enoyl, n-C16:1) => CO2 + phosphatidylethanolamine (dihexadec-9enoyl, n-C16:1) | cytosol | 4.1.1.65 | Clostridium_culturomicsense_CL_6.RAST.CDS.21 | -
Lysophospholipase L1 (2-acylglycerophosphotidate, n-C16:1) | 1-hexadec-9-enoyl-sn-glycerol 3-phosphate + H2O => Glycerol 3-phosphate + H+ + Hexadecenoate (n-C16:1) | cytosol | 3.1.1.5 | Clostridium_culturomicsense_CL_6.RAST.CDS.3923 or Clostridium_culturomicsense_CL_6.RAST.CDS.848 | -
glycerol-3-phosphate acyltransferase (C18:0) | Glycerol 3-phosphate + Octadecanoyl-ACP (n-C18:0ACP) => 1-octadecanoyl-sn-glycerol 3-phosphate + acyl carrier protein | cytosol | 2.3.1.15 | unknown gene and Clostridium_culturomicsense_CL_6.RAST.CDS.739 | -
stearoyl-1-acylglycerol-3-phosphate O-acyltransferase | 1-octadecanoyl-sn-glycerol 3-phosphate + Stearoyl-CoA (n-C18:0CoA) => CoA + 1,2-dioctadecanoyl-sn-glycerol 3-phosphate | cytosol | 2.3.1.51 | Clostridium_culturomicsense_CL_6.RAST.CDS.1776 or Clostridium_culturomicsense_CL_6.RAST.CDS.1985 or Clostridium_culturomicsense_CL_6.RAST.CDS.3461 | -
CDP-diacylglycerol synthetase (n-C18:0) | CTP + H+ + 1,2-dioctadecanoyl-sn-glycerol 3-phosphate => CDP-1,2-dioctadecanoylglycerol + Diphosphate | cytosol | 2.7.7.41 | Clostridium_culturomicsense_CL_6.RAST.CDS.4213 | -
Phosphatidylglycerol synthase (n-C18:0) | CDP-1,2-dioctadecanoylglycerol + Glycerol 3-phosphate => CMP + H+ + Phosphatidylglycerophosphate (dioctadecanoyl, n-C18:0) | cytosol | 2.7.8.5 | Clostridium_culturomicsense_CL_6.RAST.CDS.4192 | -
phosphatidylglycerol phosphate phosphatase (n-C18:0) | H2O + Phosphatidylglycerophosphate (dioctadecanoyl, n-C18:0) => Phosphatidylglycerol (dioctadecanoyl, n-C18:0) + phosphate | cytosol | 3.1.3.27 | Clostridium_culturomicsense_CL_6.RAST.CDS.2291 | -
Phosphatidylserine syntase (n-C18:0) | CDP-1,2-dioctadecanoylglycerol + L-serine => CMP + H+ + phosphatidylserine (dioctadecanoyl, n-C18:0) | cytosol | 2.7.8.8 | Clostridium_culturomicsense_CL_6.RAST.CDS.441 or Clostridium_culturomicsense_CL_6.RAST.CDS.2078 | -
Phosphatidylserine decarboxylase (n-C18:0) | H+ + phosphatidylserine (dioctadecanoyl, n-C18:0) => CO2 + phosphatidylethanolamine (dioctadecanoyl, n-C18:0) | cytosol | 4.1.1.65 | Clostridium_culturomicsense_CL_6.RAST.CDS.21 | -
1-octadecanoyl-sn-glycerol 3-phosphate O-acyltransferase (n-C18:0) | 1-octadecanoyl-sn-glycerol 3-phosphate + Octadecanoyl-ACP (n-C18:0ACP) => acyl carrier protein + 1,2-dioctadecanoyl-sn-glycerol 3-phosphate | cytosol | 2.3.1.51 | Clostridium_culturomicsense_CL_6.RAST.CDS.3461 or Clostridium_culturomicsense_CL_6.RAST.CDS.1776 or Clostridium_culturomicsense_CL_6.RAST.CDS.1985 | -
Lysophospholipase L1 (2-acylglycerophosphotidate, n-C18:0) | 1-octadecanoyl-sn-glycerol 3-phosphate + H2O => Glycerol 3-phosphate + H+ + octadecanoate (n-C18:0) | cytosol | 3.1.1.5 | Clostridium_culturomicsense_CL_6.RAST.CDS.848 or Clostridium_culturomicsense_CL_6.RAST.CDS.3923 | -
glycerol-3-phosphate acyltransferase (C18:1) | Glycerol 3-phosphate + cis-octadec-11-enoyl-[acyl-carrier protein] (n-C18:1) => 1-octadec-11-enoyl-sn-glycerol 3-phosphate + acyl carrier protein | cytosol | 2.3.1.15 | unknown gene and Clostridium_culturomicsense_CL_6.RAST.CDS.739 | -
1-octadec-7-enoyl-sn-glycerol 3-phosphate O-acyltransferase (n-C18:1) | 1-octadec-11-enoyl-sn-glycerol 3-phosphate + cis-octadec-11-enoyl-[acyl-carrier protein] (n-C18:1) => acyl carrier protein + 1,2-dioctadec-11-enoyl-sn-glycerol 3-phosphate | cytosol | 2.3.1.51 | Clostridium_culturomicsense_CL_6.RAST.CDS.1985 or Clostridium_culturomicsense_CL_6.RAST.CDS.1776 or Clostridium_culturomicsense_CL_6.RAST.CDS.3461 | -
CDP-diacylglycerol synthetase (n-C18:1) | CTP + H+ + 1,2-dioctadec-11-enoyl-sn-glycerol 3-phosphate => CDP-1,2-dioctadec-11-enoylglycerol + Diphosphate | cytosol | 2.7.7.41 | Clostridium_culturomicsense_CL_6.RAST.CDS.4213 | -
Phosphatidylglycerol synthase (n-C18:1) | CDP-1,2-dioctadec-11-enoylglycerol + Glycerol 3-phosphate => CMP + H+ + Phosphatidylglycerophosphate (dioctadec-11-enoyl, n-C18:1) | cytosol | 2.7.8.5 | Clostridium_culturomicsense_CL_6.RAST.CDS.4192 | -
phosphatidylglycerol phosphate phosphatase (n-C18:1) | H2O + Phosphatidylglycerophosphate (dioctadec-11-enoyl, n-C18:1) => Phosphatidylglycerol (dioctadec-11-enoyl, n-C18:1) + phosphate | cytosol | 3.1.3.27 | Clostridium_culturomicsense_CL_6.RAST.CDS.2291 | -
Phosphatidylserine syntase (n-C18:1) | CDP-1,2-dioctadec-11-enoylglycerol + L-serine => CMP + H+ + phosphatidylserine (dioctadec-11-enoyl, n-C18:1) | cytosol | 2.7.8.8 | Clostridium_culturomicsense_CL_6.RAST.CDS.2078 or Clostridium_culturomicsense_CL_6.RAST.CDS.441 | -
Phosphatidylserine decarboxylase (n-C18:1) | H+ + phosphatidylserine (dioctadec-11-enoyl, n-C18:1) => CO2 + phosphatidylethanolamine (dioctadec-11-enoyl, n-C18:1) | cytosol | 4.1.1.65 | Clostridium_culturomicsense_CL_6.RAST.CDS.21 | -
Lysophospholipase L1 (2-acylglycerophosphotidate, n-C18:1) | 1-octadec-11-enoyl-sn-glycerol 3-phosphate + H2O => Glycerol 3-phosphate + H+ + octadecenoate (n-C18:1) | cytosol | 3.1.1.5 | Clostridium_culturomicsense_CL_6.RAST.CDS.848 or Clostridium_culturomicsense_CL_6.RAST.CDS.3923 | -
anteisopentadecanoyl-glycerol-3-phosphate O-acyltransferase | fa4coa,Anteiso-C15:0 CoA Anteisopentadecanoyl-CoA + Glycerol 3-phosphate + H+ => 1-anteisopentadecanoyl-sn-glycerol 3-phosphate (12-methyl-tetradecanoyl, anteiso-C15) + CoA | cytosol | 2.3.1.15 | Clostridium_culturomicsense_CL_6.RAST.CDS.739 and unknown gene | -
anteisopentadecanoyl-1-acylglycerol-3-phosphate O-acyltransferase | 1-anteisopentadecanoyl-sn-glycerol 3-phosphate (12-methyl-tetradecanoyl, anteiso-C15) + fa4coa,Anteiso-C15:0 CoA Anteisopentadecanoyl-CoA => CoA + H+ + 1,2-dianteisopentadecanoyl-sn-glycerol 3-phosphate (12-methyl-tetradecanoyl, anteiso-C15) | cytosol | 2.3.1.51 | Clostridium_culturomicsense_CL_6.RAST.CDS.3461 or Clostridium_culturomicsense_CL_6.RAST.CDS.1776 or Clostridium_culturomicsense_CL_6.RAST.CDS.1985 | -
anteisopentadecanoyl-phosphatidate cytidylyltransferase | CTP + H+ + 1,2-dianteisopentadecanoyl-sn-glycerol 3-phosphate (12-methyl-tetradecanoyl, anteiso-C15) => CDP-1,2-dianteisopentadecanoylglycerol (12-methyl-tetradecanoyl, anteiso-C15) + Diphosphate | cytosol | 2.7.7.41 | Clostridium_culturomicsense_CL_6.RAST.CDS.4213 | -
anteisopentadecanoyl-CDPdiacylglycerolsn-glycerol-3-phosphate 3-phosphatidyltransferase | CDP-1,2-dianteisopentadecanoylglycerol (12-methyl-tetradecanoyl, anteiso-C15) + Glycerol 3-phosphate => CMP + H+ + Phosphatidylglycerophosphate (12-methyl-tetradecanoyl, anteiso-C15) | cytosol | 2.7.8.5 | Clostridium_culturomicsense_CL_6.RAST.CDS.4192 | -
anteisopentadecanoyl-Phosphatidylglycerophosphate phosphohydrolase | H2O + Phosphatidylglycerophosphate (12-methyl-tetradecanoyl, anteiso-C15) => Phosphatidylglycerol (12-methyl-tetradecanoyl, anteiso-C15) + phosphate | cytosol | 3.1.3.27 | Clostridium_culturomicsense_CL_6.RAST.CDS.2291 | -
anteisopentadecanoyl-CDPdiacylglycerol-serine O-phosphatidyltransferase | CDP-1,2-dianteisopentadecanoylglycerol (12-methyl-tetradecanoyl, anteiso-C15) + L-serine => CMP + H+ + Phosphatidylserine (12-methyl-tetradecanoyl, anteiso-C15) | cytosol | 2.7.8.8 | Clostridium_culturomicsense_CL_6.RAST.CDS.441 or Clostridium_culturomicsense_CL_6.RAST.CDS.2078 | -
anteisopentadecanoyl-phosphatidylserine decarboxylase | H+ + Phosphatidylserine (12-methyl-tetradecanoyl, anteiso-C15) => CO2 + Phosphatidylethanolamine (12-methyl-tetradecanoyl, anteiso-C15) | cytosol | 4.1.1.65 | Clostridium_culturomicsense_CL_6.RAST.CDS.21 | -
anteisoheptadecanoyl-glycerol-3-phosphate O-acyltransferase | fa12coa,Anteiso-C17:0 CoA Anteisoheptadecanoyl-CoA + Glycerol 3-phosphate => 1-anteisoheptadecanoyl-sn-glycerol 3-phosphate (14-methyl-hexadecanoyl, anteiso-C17) + CoA | cytosol | 2.3.1.15 | Clostridium_culturomicsense_CL_6.RAST.CDS.739 and unknown gene | -
anteisoheptadecanoyl-1-acylglycerol-3-phosphate O-acyltransferase | 1-anteisoheptadecanoyl-sn-glycerol 3-phosphate (14-methyl-hexadecanoyl, anteiso-C17) + fa12coa,Anteiso-C17:0 CoA Anteisoheptadecanoyl-CoA => CoA + 1,2-dianteisoheptadecanoyl-sn-glycerol 3-phosphate (14-methyl-hexadecanoyl, anteiso-C17) | cytosol | 2.3.1.51 | Clostridium_culturomicsense_CL_6.RAST.CDS.1776 or Clostridium_culturomicsense_CL_6.RAST.CDS.1985 or Clostridium_culturomicsense_CL_6.RAST.CDS.3461 | -
anteisoheptadecanoyl-phosphatidate cytidylyltransferase | CTP + H+ + 1,2-dianteisoheptadecanoyl-sn-glycerol 3-phosphate (14-methyl-hexadecanoyl, anteiso-C17) => CDP-1,2-dianteisoheptadecanoylglycerol (14-methyl-hexadecanoyl, anteiso-C17) + Diphosphate | cytosol | 2.7.7.41 | Clostridium_culturomicsense_CL_6.RAST.CDS.4213 | -
anteisoheptadecanoyl-CDPdiacylglycerolsn-glycerol-3-phosphate 3-phosphatidyltransferase | CDP-1,2-dianteisoheptadecanoylglycerol (14-methyl-hexadecanoyl, anteiso-C17) + Glycerol 3-phosphate => CMP + H+ + Phosphatidylglycerophosphate (14-methyl-hexadecanoyl, anteiso-C17) | cytosol | 2.7.8.5 | Clostridium_culturomicsense_CL_6.RAST.CDS.4192 | -
anteisoheptadecanoyl-Phosphatidylglycerophosphate phosphohydrolase | H2O + Phosphatidylglycerophosphate (14-methyl-hexadecanoyl, anteiso-C17) => Phosphatidylglycerol (14-methyl-hexadecanoyl, anteiso-C17) + phosphate | cytosol | 3.1.3.27 | Clostridium_culturomicsense_CL_6.RAST.CDS.2291 | -
anteisoheptadecanoyl-CDPdiacylglycerol-serine O-phosphatidyltransferase | CDP-1,2-dianteisoheptadecanoylglycerol (14-methyl-hexadecanoyl, anteiso-C17) + L-serine => CMP + H+ + Phosphatidylserine (14-methyl-hexadecanoyl, anteiso-C17) | cytosol | 2.7.8.8 | Clostridium_culturomicsense_CL_6.RAST.CDS.441 or Clostridium_culturomicsense_CL_6.RAST.CDS.2078 | -
anteisoheptadecanoyl-phosphatidylserine decarboxylase | H+ + Phosphatidylserine (14-methyl-hexadecanoyl, anteiso-C17) => CO2 + Phosphatidylethanolamine (14-methyl-hexadecanoyl, anteiso-C17) | cytosol | 4.1.1.65 | Clostridium_culturomicsense_CL_6.RAST.CDS.21 | -
anteisoheptadecanoyl-phosphatidic acid phosphatase | H2O + 1,2-dianteisoheptadecanoyl-sn-glycerol 3-phosphate (14-methyl-hexadecanoyl, anteiso-C17) => 1,2-Dianteisoheptadecanoyl-sn-glycerol + phosphate | cytosol | 3.1.3.4 | - | -